One subsystem of 35703.153 (emmamglass/ProbioticsAndWomensHealth), a genome-scale metabolic model of Citrobacter amalonaticus: 14 reactions and 17 genes.
The model file names no subsystems; reactions are grouped by the subsystem or pathway that their identifiers have in BiGG, VMH, KEGG or MetaCyc, so a group may be only a fragment of its pathway.
Identifiers like caf:AL524_07005 are KEGG genes, often of other species, which seem to stand in for this genome's matching genes.

- 5-Formyltetrahydrofolate + H+ => 5-10-Methenyltetrahydrofolate + H2O in the cytosol. RXN-6321 (EC 2.1.2.10), encoded by caf:AL524_07005 or mym:A176_000558.
- H+ + 10-Formyltetrahydrofolate <=> H2O + 5-10-Methenyltetrahydrofolate in the cytosol. Methenyltetrahydrofolate Cyclohydrolase (EC 3.5.4.9), encoded by caf:AL524_20330.
- NADPH + 5-10-Methenyltetrahydrofolate <=> NADP + 5-10-Methylenetetrahydrofolate in the cytosol. Methylenetetrahydrofolate Dehydrogenase (Nadp+) (EC 1.5.1.5), encoded by caf:AL524_20330.
- NADH + H+ + 5-10-Methylenetetrahydrofolate <=> 5-Methyltetrahydrofolate + NAD in the cytosol. 5-Methyltetrahydrofolate:Nad+ Oxidoreductase (EC 1.5.1.20), encoded by bbar:RHAL1_02630 or caf:AL524_04450.
- NADPH + H+ + 5-10-Methylenetetrahydrofolate <=> NADP + 5-Methyltetrahydrofolate in the cytosol. 5,10-methylenetetrahydrofolate reductase (FADH)-(NADP) (EC 1.5.1.20), encoded by bbar:RHAL1_02630 or caf:AL524_04450.
- 2 H+ + Tetrahydrofolate + N-Formyl-GAR <=> GAR + H2O + 5-10-Methenyltetrahydrofolate in the cytosol. N2-Formyl-N1-(5-phospho-D-ribosyl)glycinamide formyltransferase (EC 2.1.2.2), encoded by caf:AL524_09640 or caf:AL524_13340.
- ATP + 5-Formyltetrahydrofolate => ADP + Phosphate + 5-10-Methenyltetrahydrofolate in the cytosol. 5-Formyltetrahydrofolate Cyclo-Ligase (EC 6.3.3.2), encoded by thef:E1B22_06155 or caf:AL524_06970 or lpil:LIP_0154.
- L-Methionyl-tRNA + 10-Formyltetrahydrofolate <=> N-Formylmethionyl-tRNA + H+ + Tetrahydrofolate in the cytosol. 10-Formyltetrahydrofolate:L-methionyl-tRNA N-formyltransferase (EC 2.1.2.9), encoded by caf:AL524_00710 or srb:P148_SR1C001G0826 or para:BTO02_28405 or tmr:Tmar_0918.
- Folate + 2 NADPH + 2 H+ <=> 2 NADP + Tetrahydrofolate in the cytosol. 5,6,7,8-Tetrahydrofolate:Nadp+ Oxidoreductase (EC 1.5.1.3), encoded by caf:AL524_22205 or this:HZT40_08735.
- NADP + Tetrahydrofolate <=> NADPH + H+ + Dihydrofolate in the cytosol. 5,6,7,8-tetrahydrofolate:NADP+ oxidoreductase (EC 1.5.1.3), encoded by caf:AL524_22205 or this:HZT40_08735 or caf:AL524_15650.
- NAD + Dihydrofolate <=> NADH + H+ + Folate in the cytosol. Dihydrofolate:NAD+ oxidoreductase (EC 1.5.1.3), encoded by caf:AL524_22205 or this:HZT40_08735.
- 2 NAD + Tetrahydrofolate <=> 2 NADH + 2 H+ + Folate in the cytosol. 5,6,7,8-Tetrahydrofolate:NAD+ oxidoreductase (EC 1.5.1.3), encoded by caf:AL524_22205 or this:HZT40_08735.
- NADP + Dihydrofolate <=> NADPH + H+ + Folate in the cytosol. Dihydrofolate:NADP+ oxidoreductase (EC 1.5.1.3), encoded by caf:AL524_22205 or this:HZT40_08735.
- NADH + H+ + Dihydrofolate <=> NAD + Tetrahydrofolate in the cytosol. 5,6,7,8-Tetrahydrofolate:NAD+ oxidoreductase (EC 1.5.1.3), encoded by caf:AL524_22205 or this:HZT40_08735 or caf:AL524_15650.

Subsystem: One carbon pool by folate